Metabolic pathways - Vescimonas coprocola (part 3 of 3)
KEGG pathway vcop01100
Organism: Vescimonas coprocola (Prokaryotes > Bacteria > Clostridia > Vescimonas)
Genes are placed on KEGG's reference pathway by orthology. The organism may not use every step.

## Further reactions
L-3-Aminobutyryl-CoA <=> Crotonoyl-CoA. L-3-Aminobutyryl-CoA <=> Crotonoyl-CoA + Ammonia (R03030, EC 4.3.1.14). Catalysed by 3-aminobutyryl-CoA ammonia-lyase: kal (MM50RIKEN_12240).
D-Lysine <=> (2R,5S)-2,5-Diaminohexanoate (R02852, EC 5.4.3.3). Catalysed by beta-lysine 5,6-aminomutase alpha subunit: MM50RIKEN_12200; beta-lysine 5,6-aminomutase beta subunit: MM50RIKEN_12190.
L-Serine <=> Dehydroalanine. L-Serine <=> Dehydroalanine + H2O (R00590, EC 4.3.1.17). Catalysed by L-serine dehydratase: MM50RIKEN_13000, MM50RIKEN_13010, MM50RIKEN_24410.
Chitobiose <=> N-Acetyl-D-glucosamine. Chitobiose + H2O <=> 2 N-Acetyl-D-glucosamine (R00022, EC 3.2.1.52). Catalysed by hexosaminidase: MM50RIKEN_07020, MM50RIKEN_07030.
Hydroxyproline <=> L-1-Pyrroline-3-hydroxy-5-carboxylate. Hydroxyproline + NAD+ <=> L-1-Pyrroline-3-hydroxy-5-carboxylate + NADH + H+ (R03291, EC 1.5.1.2). Catalysed by pyrroline-5-carboxylate reductase: proC.
Hydroxyproline <=> L-1-Pyrroline-3-hydroxy-5-carboxylate. Hydroxyproline + NADP+ <=> L-1-Pyrroline-3-hydroxy-5-carboxylate + NADPH + H+ (R03293, EC 1.5.1.2). Catalysed by pyrroline-5-carboxylate reductase: proC.
L-Proline <=> D-Proline (R01255, EC 5.1.1.4). Catalysed by proline racemase: MM50RIKEN_24340.
alpha-D-Ribose 1-phosphate <=> D-Ribose 5-phosphate (R01057, EC 5.4.2.2). Catalysed by phosphoglucomutase: pgm2.
UMP <=> UTP. UTP + H2O <=> UMP + Diphosphate (R00662, EC 3.6.1.9, 3.6.1.-). Catalysed by nucleoside triphosphate diphosphatase: MM50RIKEN_00450; nucleoside triphosphate pyrophosphatase: maf.
UMP <=> Uridine. UMP + H2O <=> Uridine + Orthophosphate (R00963, EC 3.1.3.5). Catalysed by 5'-nucleotidase: nagD; 2',3'-cyclic-nucleotide 2'-phosphodiesterase / 3'-nucleotidase / 5'-nucleotidase: MM50RIKEN_05540.
UMP <=> Uracil. UMP + Diphosphate <=> Uracil + 5-Phospho-alpha-D-ribose 1-diphosphate (R00966, EC 2.4.2.9). Catalysed by uracil phosphoribosyltransferase: upp (MM50RIKEN_05570).
UMP <=> Uridine. UTP + Uridine <=> UDP + UMP (R00967). Catalysed by uridine kinase: MM50RIKEN_06340, udk.
UMP <=> Uridine. GTP + Uridine <=> GDP + UMP (R00968, EC 2.7.1.48). Catalysed by uridine kinase: MM50RIKEN_06340, udk.
UMP <=> Uridine. ITP + Uridine <=> IDP + UMP (R00970). Catalysed by uridine kinase: MM50RIKEN_06340, udk.
UMP <=> Uridine. dGTP + Uridine <=> dGDP + UMP (R01880). Catalysed by uridine kinase: MM50RIKEN_06340, udk.
UMP <=> Uridine. dTTP + Uridine <=> dTDP + UMP (R02097). Catalysed by uridine kinase: MM50RIKEN_06340, udk.
UMP <=> Uridine. dCTP + Uridine <=> dCDP + UMP (R02327). Catalysed by uridine kinase: MM50RIKEN_06340, udk.
UMP <=> Uridine. dUTP + Uridine <=> dUDP + UMP (R02332). Catalysed by uridine kinase: MM50RIKEN_06340, udk.
Thiamin diphosphate <=> Thiamin monophosphate. Thiamin diphosphate + H2O <=> Thiamin monophosphate + Orthophosphate (R00615, EC 3.6.1.15, 3.6.1.-). Catalysed by nucleoside-triphosphatase: MM50RIKEN_01110; ribosome biogenesis GTPase / thiamine phosphate phosphatase: rsgA.
Thiamin diphosphate <=> Thiamin triphosphate. Thiamin diphosphate + ADP <=> Thiamin triphosphate + AMP (R11319, EC 2.7.4.3). Catalysed by adenylate kinase: MM50RIKEN_18460.
Inositol 1-phosphate <=> myo-Inositol. Inositol 1-phosphate + H2O <=> myo-Inositol + Orthophosphate (R01185, EC 3.1.3.25). Catalysed by myo-inositol-1(or 4)-monophosphatase: MM50RIKEN_23120.
meso-2,6-Diaminoheptanedioate <=> UDP-N-acetylmuramoyl-L-alanyl-gamma-D-glutamyl-meso-2,6-diaminopimelate. ATP + UDP-N-acetylmuramoyl-L-alanyl-D-glutamate + meso-2,6-Diaminoheptanedioate <=> ADP + Orthophosphate + UDP-N-acetylmuramoyl-L-alanyl-gamma-D-glutamyl-meso-2,6-diaminopimelate (R02788, EC 6.3.2.13). Catalysed by UDP-N-acetylmuramoyl-L-alanyl-D-glutamate--2,6-diaminopimelate ligase: murE (MM50RIKEN_05030), murE1 (MM50RIKEN_09850).
UDP-N-acetylmuramoyl-L-alanyl-gamma-D-glutamyl-meso-2,6-diaminopimelate <=> UDP-N-acetylmuramoyl-L-alanyl-D-glutamyl-6-carboxy-L-lysyl-D-alanyl-D-alanine. ATP + UDP-N-acetylmuramoyl-L-alanyl-gamma-D-glutamyl-meso-2,6-diaminopimelate + D-Alanyl-D-alanine <=> ADP + Orthophosphate + UDP-N-acetylmuramoyl-L-alanyl-D-glutamyl-6-carboxy-L-lysyl-D-alanyl-D-alanine (R04617, EC 6.3.2.10). Catalysed by UDP-N-acetylmuramoyl-tripeptide--D-alanyl-D-alanine ligase: murF (MM50RIKEN_07750).
UDP-N-acetylmuramoyl-L-alanyl-D-glutamyl-6-carboxy-L-lysyl-D-alanyl-D-alanine <=> Undecaprenyl-diphospho-N-acetylmuramoyl-L-alanyl-D-glutamyl-meso-2,6-diaminopimeloyl-D-alanyl-D-alanine. UDP-N-acetylmuramoyl-L-alanyl-D-glutamyl-6-carboxy-L-lysyl-D-alanyl-D-alanine + di-trans,poly-cis-Undecaprenyl phosphate <=> UMP + Undecaprenyl-diphospho-N-acetylmuramoyl-L-alanyl-D-glutamyl-meso-2,6-diaminopimeloyl-D-alanyl-D-alanine (R05630, EC 2.7.8.13). Catalysed by phospho-N-acetylmuramoyl-pentapeptide-transferase: mraY (MM50RIKEN_05040).
Undecaprenyl-diphospho-N-acetylmuramoyl-L-alanyl-D-glutamyl-meso-2,6-diaminopimeloyl-D-alanyl-D-alanine <=> Undecaprenyl-diphospho-N-acetylmuramoyl-(N-acetylglucosamine)-L-alanyl-D-glutamyl-meso-2,6-diaminopimeloyl-D-alanyl-D-alanine. Undecaprenyl-diphospho-N-acetylmuramoyl-L-alanyl-D-glutamyl-meso-2,6-diaminopimeloyl-D-alanyl-D-alanine + UDP-N-acetyl-alpha-D-glucosamine <=> Undecaprenyl-diphospho-N-acetylmuramoyl-(N-acetylglucosamine)-L-alanyl-D-glutamyl-meso-2,6-diaminopimeloyl-D-alanyl-D-alanine + UDP (R05032, EC 2.4.1.227). Catalysed by UDP-N-acetylglucosamine--N-acetylmuramyl-(pentapeptide) pyrophosphoryl-undecaprenol N-acetylglucosamine transferase: murG1 (MM50RIKEN_05060).
UDP-glucose <=> D-Glucose 1-phosphate. UDP-glucose + H2O <=> UMP + D-Glucose 1-phosphate (R00287, EC 3.6.1.9). Catalysed by nucleoside triphosphate diphosphatase: MM50RIKEN_00450.
Nicotinate D-ribonucleotide <=> Nicotinate. Nicotinate D-ribonucleotide + Diphosphate + ADP + Orthophosphate <=> Nicotinate + 5-Phospho-alpha-D-ribose 1-diphosphate + ATP + H2O + H+ (R01724, EC 6.3.4.21). Catalysed by nicotinate phosphoribosyltransferase: MM50RIKEN_09120.
Nicotinate D-ribonucleotide <=> Deamino-NAD+. Deamino-NAD+ + H2O <=> AMP + Nicotinate D-ribonucleotide (R03004, EC 3.6.1.9). Catalysed by nucleoside triphosphate diphosphatase: MM50RIKEN_00450.
Nicotinate D-ribonucleotide <=> Nicotinate D-ribonucleoside. Nicotinate D-ribonucleotide + H2O <=> Nicotinate D-ribonucleoside + Orthophosphate (R03346, EC 3.1.3.5). Catalysed by 5'-nucleotidase: nagD; 2',3'-cyclic-nucleotide 2'-phosphodiesterase / 3'-nucleotidase / 5'-nucleotidase: MM50RIKEN_05540.
Nicotinate D-ribonucleoside <=> Nicotinate. Nicotinate D-ribonucleoside + Orthophosphate <=> Nicotinate + alpha-D-Ribose 1-phosphate + H+ (R02295, EC 2.4.2.1). Catalysed by purine-nucleoside phosphorylase: deoD.
NAD+ <=> NADP+. ATP + NAD+ <=> ADP + NADP+ (R00104, EC 2.7.1.23). Catalysed by NAD+ kinase: nadK (MM50RIKEN_07330).
NAD+ <=> Nicotinamide. NAD+ + Histone N6-acetyl-L-lysine + H2O <=> Nicotinamide + Histone-L-lysine + O-Acetyl-ADP-ribose + H+ (R10633, EC 2.3.1.286). Catalysed by NAD-dependent protein deacetylase/lipoamidase: cobB (MM50RIKEN_11170).
NAD+ <=> Nicotinamide. NAD+ + Protein N6-acetyl-L-lysine + H2O <=> Nicotinamide + Protein lysine + O-Acetyl-ADP-ribose + H+ (R10634, EC 2.3.1.286). Catalysed by NAD-dependent protein deacetylase/lipoamidase: cobB.
dGDP <=> dGTP. dGTP + Pyruvate <=> dGDP + Phosphoenolpyruvate (R01858, EC 2.7.1.40). Catalysed by pyruvate kinase: pyk.
dGDP <=> dGMP. ATP + dGMP <=> ADP + dGDP (R02090, EC 2.7.4.8). Catalysed by guanylate kinase: gmk.
dCDP <=> dCMP. ATP + dCMP <=> ADP + dCDP (R01665, EC 2.7.4.25). Catalysed by CMP/dCMP kinase: cmk.
L-Alanine <=> Pyruvate. L-Alanine + NAD+ + H2O <=> Pyruvate + Ammonia + NADH + H+ (R00396, EC 1.4.1.1). Catalysed by alanine dehydrogenase: MM50RIKEN_00010, MM50RIKEN_00050, MM50RIKEN_24430.
L-Alanine <=> D-Alanine (R00401, EC 5.1.1.1). Catalysed by alanine racemase: alr1 (MM50RIKEN_05700).
Pyridoxamine phosphate <=> Pyridoxamine. ATP + Pyridoxamine <=> ADP + Pyridoxamine phosphate (R02493, EC 2.7.1.35). Catalysed by pyridoxine kinase: MM50RIKEN_14110.
O-Phospho-L-serine <=> L-Cysteine. O-Phospho-L-serine + Hydrogen sulfide <=> L-Cysteine + Orthophosphate (R07274, EC 2.5.1.47). Catalysed by cysteine synthase: cysK.
Thymidine <=> dTMP. ATP + Thymidine <=> ADP + dTMP (R01567, EC 2.7.1.21). Catalysed by thymidine kinase: tdk (MM50RIKEN_23190).
dTTP <=> dTMP. dTTP + H2O <=> dTMP + Diphosphate (R11323, EC 3.6.1.9, 3.6.1.-). Catalysed by nucleoside triphosphate diphosphatase: MM50RIKEN_00450; nucleoside triphosphate pyrophosphatase: maf.
Thymidine <=> dTMP. dTMP + H2O <=> Thymidine + Orthophosphate (R01569, EC 3.1.3.5, 3.1.3.89). Catalysed by 5'-nucleotidase: nagD; 2',3'-cyclic-nucleotide 2'-phosphodiesterase / 3'-nucleotidase / 5'-nucleotidase: MM50RIKEN_05540; 5'-deoxynucleotidase: MM50RIKEN_02650.
3-Oxopimeloyl-CoA <=> Glutaryl-CoA. 3-Oxopimeloyl-CoA + CoA <=> Glutaryl-CoA + Acetyl-CoA (R05586, EC 2.3.1.16). Catalysed by acetyl-CoA acyltransferase: MM50RIKEN_22470.
Biotin <=> Biotinyl-5'-AMP. ATP + Biotin <=> Diphosphate + Biotinyl-5'-AMP (R01074, EC 6.3.4.15). Catalysed by BirA family transcriptional regulator, biotin operon repressor / biotin---[acetyl-CoA-carboxylase] ligase: MM50RIKEN_18020.
Biotinyl-5'-AMP <=> Holo-[carboxylase]. Biotinyl-5'-AMP + Apo-[carboxylase] <=> AMP + Holo-[carboxylase] (R05145, EC 6.3.4.15). Catalysed by BirA family transcriptional regulator, biotin operon repressor / biotin---[acetyl-CoA-carboxylase] ligase: MM50RIKEN_18020.
Maltose <=> D-Glucose. Amylose + n D-Glucose <=> n Maltose (R05196, EC 2.4.1.25). Catalysed by 4-alpha-glucanotransferase: malQ.
Tetrahydrobiopterin <=> 7,8-Dihydrobiopterin. Tetrahydrobiopterin + NADP+ <=> 7,8-Dihydrobiopterin + NADPH + H+ (R11765, EC 1.5.1.3). Catalysed by dihydrofolate reductase: MM50RIKEN_00970.
Trimethylamine <=> Betaine. Acetyl phosphate + Trimethylamine + Thioredoxin disulfide + H2O <=> Betaine + Orthophosphate + Thioredoxin (R07228, EC 1.21.4.4). Catalysed by glycine/sarcosine/betaine reductase complex component A: grdA (MM50RIKEN_00180); glycine/sarcosine/betaine reductase complex component C subunit alpha: grdD (MM50RIKEN_00200).
Molybdoenzyme molybdenum cofactor <=> Cytidylyl molybdenum cofactor. Molybdoenzyme molybdenum cofactor + CTP <=> Cytidylyl molybdenum cofactor + Diphosphate (R11582, EC 2.7.7.76). Catalysed by molybdenum cofactor cytidylyltransferase: MM50RIKEN_11800.
Propanoate <=> Propanoyl phosphate. ATP + Propanoate <=> ADP + Propanoyl phosphate (R01353, EC 2.7.2.1). Catalysed by acetate kinase: MM50RIKEN_02120.
D-Tagatose 6-phosphate <=> D-Tagatose 1,6-bisphosphate. D-Tagatose 6-phosphate + ATP <=> D-Tagatose 1,6-bisphosphate + ADP (R03236, EC 2.7.1.11). Catalysed by 6-phosphofructokinase 1: pfkA; ATP-dependent phosphofructokinase / diphosphate-dependent phosphofructokinase: pfp.
D-Tagatose 6-phosphate <=> D-Tagatose 1,6-bisphosphate. CTP + D-Tagatose 6-phosphate <=> CDP + D-Tagatose 1,6-bisphosphate (R03237, EC 2.7.1.11). Catalysed by 6-phosphofructokinase 1: pfkA.
D-Tagatose 6-phosphate <=> D-Tagatose 1,6-bisphosphate. UTP + D-Tagatose 6-phosphate <=> UDP + D-Tagatose 1,6-bisphosphate (R03238, EC 2.7.1.11). Catalysed by 6-phosphofructokinase 1: pfkA.
D-Tagatose 6-phosphate <=> D-Tagatose 1,6-bisphosphate. ITP + D-Tagatose 6-phosphate <=> IDP + D-Tagatose 1,6-bisphosphate (R03239, EC 2.7.1.11). Catalysed by 6-phosphofructokinase 1: pfkA.
myo-Inositol 4-phosphate <=> myo-Inositol. myo-Inositol 4-phosphate + H2O <=> myo-Inositol + Orthophosphate (R01186, EC 3.1.3.25). Catalysed by myo-inositol-1(or 4)-monophosphatase: MM50RIKEN_23120.
Agmatine <=> N-Carbamoylputrescine. Agmatine + H2O <=> N-Carbamoylputrescine + Ammonia (R01416, EC 3.5.3.12). Catalysed by agmatine deiminase: aguA (MM50RIKEN_21540).
3'-Phosphoadenylyl sulfate <=> Adenylyl sulfate. 3'-Phosphoadenylyl sulfate + H2O <=> Adenylyl sulfate + Orthophosphate (R00508, EC 3.1.3.7). Catalysed by bifunctional oligoribonuclease and PAP phosphatase NrnA: MM50RIKEN_00910.
sn-Glycerol 3-phosphate <=> Glycerone phosphate. sn-Glycerol 3-phosphate + NAD+ <=> Glycerone phosphate + NADH + H+ (R00842, EC 1.1.1.94). Catalysed by glycerol-3-phosphate dehydrogenase (NAD(P)+): gpsA (MM50RIKEN_01190).
sn-Glycerol 3-phosphate <=> Glycerone phosphate. sn-Glycerol 3-phosphate + NADP+ <=> Glycerone phosphate + NADPH + H+ (R00844, EC 1.1.1.94). Catalysed by glycerol-3-phosphate dehydrogenase (NAD(P)+): gpsA.
sn-Glycerol 3-phosphate <=> Glycerol. ATP + Glycerol <=> ADP + sn-Glycerol 3-phosphate (R00847, EC 2.7.1.30). Catalysed by glycerol kinase: glpK2 (MM50RIKEN_18120).
sn-Glycerol 3-phosphate <=> Glycerone phosphate. sn-Glycerol 3-phosphate + FAD <=> Glycerone phosphate + FADH2 (R00848, EC 1.1.5.3). Catalysed by glycerol-3-phosphate dehydrogenase: glpA (MM50RIKEN_19360).
sn-Glycerol 3-phosphate <=> 1-Acyl-sn-glycerol 3-phosphate. Acyl phosphate + sn-Glycerol 3-phosphate <=> 1-Acyl-sn-glycerol 3-phosphate + Orthophosphate (R12241, EC 2.3.1.275). Catalysed by acyl phosphate:glycerol-3-phosphate acyltransferase: plsY (MM50RIKEN_07550).
1,2-Diacyl-sn-glycerol <=> Phosphatidate. ATP + 1,2-Diacyl-sn-glycerol <=> ADP + Phosphatidate (R02240, EC 2.7.1.107). Catalysed by diacylglycerol kinase (ATP): dagK (MM50RIKEN_22810).
1,2-Diacyl-sn-glycerol <=> 3-D-Glucosyl-1,2-diacylglycerol. UDP-glucose + 1,2-Diacyl-sn-glycerol <=> UDP + 3-D-Glucosyl-1,2-diacylglycerol (R02689, EC 2.4.1.315). Catalysed by processive 1,2-diacylglycerol beta-glucosyltransferase: MM50RIKEN_08410, MM50RIKEN_12510.
3-D-Glucosyl-1,2-diacylglycerol <=> Diglucosyldiacylglycerol. 3-D-Glucosyl-1,2-diacylglycerol + UDP-glucose <=> Diglucosyldiacylglycerol + UDP (R04377, EC 2.4.1.315). Catalysed by processive 1,2-diacylglycerol beta-glucosyltransferase: MM50RIKEN_08410, MM50RIKEN_12510.
Globotriaosylceramide <=> Globoside. H2O + Globoside <=> N-Acetyl-D-galactosamine + Globotriaosylceramide (R05963, EC 3.2.1.52). Catalysed by hexosaminidase: MM50RIKEN_07020, MM50RIKEN_07030.
GM3 <=> GM2. GM2 + H2O <=> GM3 + N-Acetyl-D-galactosamine (R06004, EC 3.2.1.52). Catalysed by hexosaminidase: MM50RIKEN_07020, MM50RIKEN_07030.
CDP-diacylglycerol <=> Phosphatidylglycerophosphate. CDP-diacylglycerol + sn-Glycerol 3-phosphate <=> CMP + Phosphatidylglycerophosphate (R01801, EC 2.7.8.5). Catalysed by CDP-diacylglycerol---glycerol-3-phosphate 3-phosphatidyltransferase: pgsA_1 (MM50RIKEN_02230).
CDP-diacylglycerol + Phosphatidylglycerol <=> Cardiolipin. Phosphatidylglycerol + CDP-diacylglycerol <=> Cardiolipin + CMP (R02030, EC 2.7.8.41). Catalysed by cardiolipin synthase (CMP-forming): pgsA_2 (MM50RIKEN_14640).
Cardiolipin <=> Phosphatidylglycerol. 2 Phosphatidylglycerol <=> Cardiolipin + Glycerol (R07390, EC 2.7.8.-). Catalysed by cardiolipin synthase A/B: MM50RIKEN_00220, MM50RIKEN_08430, MM50RIKEN_09110.
D-Glucose 6-phosphate <=> D-Glucose. ATP + D-Glucose <=> ADP + D-Glucose 6-phosphate (R00299, EC 2.7.1.2). Catalysed by glucokinase: glcK_1, glcK_2.
D-Glucose 6-phosphate <=> D-Fructose 6-phosphate (R00771, EC 5.3.1.9). Catalysed by glucose-6-phosphate isomerase: pgi.
Lactosylceramide sulfate <=> Gangliotriaosylceramide-II3 sulfate. Gangliotriaosylceramide-II3 sulfate + H2O <=> Lactosylceramide sulfate + N-Acetyl-D-galactosamine (R12963, EC 3.2.1.52). Catalysed by hexosaminidase: MM50RIKEN_07020, MM50RIKEN_07030.
Cys-Gly <=> Glycine + L-Cysteine. Cys-Gly + H2O <=> L-Cysteine + Glycine (R00899, EC 3.4.13.-). Catalysed by dipeptidase D: pepD (MM50RIKEN_07530).
R-S-Cysteinylglycine <=> S-Substituted L-cysteine. R-S-Cysteinylglycine + H2O <=> S-Substituted L-cysteine + Glycine (R04951, EC 3.4.13.-). Catalysed by dipeptidase D: pepD.
4-Hydroxy-2-oxoglutarate <=> Glyoxylate. 4-Hydroxy-2-oxoglutarate <=> Pyruvate + Glyoxylate (R00470, EC 4.1.3.42). Catalysed by 2-dehydro-3-deoxyphosphogluconate aldolase / (4S)-4-hydroxy-2-oxoglutarate aldolase: MM50RIKEN_01900, MM50RIKEN_06250.
L-Asparagine <=> L-Aspartate. ATP + L-Aspartate + Ammonia <=> AMP + Diphosphate + L-Asparagine (R00483, EC 6.3.1.1). Catalysed by aspartate--ammonia ligase: asnA (MM50RIKEN_11080).
L-Asparagine <=> L-Aspartate. L-Asparagine + H2O <=> L-Aspartate + Ammonia (R00485, EC 3.5.1.1). Catalysed by L-asparaginase: aspG (MM50RIKEN_00730).
ITP <=> IMP. ITP + H2O <=> IMP + Diphosphate (R00720, EC 3.6.1.66). Catalysed by XTP/dITP diphosphohydrolase: MM50RIKEN_06740; nucleoside triphosphate diphosphatase: MM50RIKEN_00450.
D-Ribose <=> D-Ribose 5-phosphate. ATP + D-Ribose <=> ADP + D-Ribose 5-phosphate (R01051, EC 2.7.1.15). Catalysed by ribokinase: rbsK (MM50RIKEN_23300).
ADP-ribose <=> D-Ribose 5-phosphate. ADP-ribose + H2O <=> AMP + D-Ribose 5-phosphate (R01054, EC 3.6.1.13, 3.6.1.-). Catalysed by ADP-ribose diphosphatase: MM50RIKEN_02410.
Deoxycytidine <=> dCMP. dCMP + H2O <=> Deoxycytidine + Orthophosphate (R01664, EC 3.1.3.5, 3.1.3.89). Catalysed by 5'-nucleotidase: nagD; 2',3'-cyclic-nucleotide 2'-phosphodiesterase / 3'-nucleotidase / 5'-nucleotidase: MM50RIKEN_05540; 5'-deoxynucleotidase: MM50RIKEN_02650.
Butanoylphosphate <=> Butanoic acid. ATP + Butanoic acid <=> ADP + Butanoylphosphate (R01688, EC 2.7.2.7). Catalysed by butyrate kinase: buk_1 (MM50RIKEN_05140), buk_2 (MM50RIKEN_21390).
Butanoic acid <=> Butanoyl-CoA. Butanoyl-CoA + Acetate <=> Butanoic acid + Acetyl-CoA (R01179, EC 2.8.3.8). Catalysed by acetate CoA/acetoacetate CoA-transferase alpha subunit: MM50RIKEN_12180, atoD; acetate CoA/acetoacetate CoA-transferase beta subunit: scoB, MM50RIKEN_22460.
(R)-S-Lactoylglutathione <=> (R)-Lactate. (R)-S-Lactoylglutathione + H2O <=> Glutathione + (R)-Lactate (R01736, EC 3.1.2.6). Catalysed by hydroxyacylglutathione hydrolase: MM50RIKEN_00480, MM50RIKEN_15400.
Nicotinamide-beta-riboside <=> Nicotinamide. Nicotinamide-beta-riboside + Orthophosphate <=> Nicotinamide + alpha-D-Ribose 1-phosphate (R02294, EC 2.4.2.1). Catalysed by purine-nucleoside phosphorylase: deoD.
Nicotinamide-beta-riboside <=> Nicotinamide D-ribonucleotide. Nicotinamide D-ribonucleotide + H2O <=> Nicotinamide-beta-riboside + Orthophosphate (R02323, EC 3.1.3.5). Catalysed by 5'-nucleotidase: nagD; 2',3'-cyclic-nucleotide 2'-phosphodiesterase / 3'-nucleotidase / 5'-nucleotidase: MM50RIKEN_05540.
Nicotinamide D-ribonucleotide <=> NAD+. NAD+ + H2O <=> AMP + Nicotinamide D-ribonucleotide (R00103, EC 3.6.1.9). Catalysed by nucleoside triphosphate diphosphatase: MM50RIKEN_00450.
Nicotinamide D-ribonucleotide <=> NAD+. ATP + Nicotinamide D-ribonucleotide <=> Diphosphate + NAD+ (R00137, EC 2.7.7.18). Catalysed by nicotinate-nucleotide adenylyltransferase: nadD.
Deoxycytidine <=> Deoxyuridine. Deoxycytidine + H2O <=> Deoxyuridine + Ammonia (R02485, EC 3.5.4.5). Catalysed by cytidine deaminase: MM50RIKEN_00550.
Deoxyuridine <=> dUMP. ATP + Deoxyuridine <=> ADP + dUMP (R02099, EC 2.7.1.21). Catalysed by thymidine kinase: tdk.
Deoxyuridine <=> dUMP. dUMP + H2O <=> Deoxyuridine + Orthophosphate (R02102, EC 3.1.3.5, 3.1.3.89). Catalysed by 5'-nucleotidase: nagD; 2',3'-cyclic-nucleotide 2'-phosphodiesterase / 3'-nucleotidase / 5'-nucleotidase: MM50RIKEN_05540; 5'-deoxynucleotidase: MM50RIKEN_02650.
Deoxyuridine <=> Uracil. Deoxyuridine + Orthophosphate <=> Uracil + 2-Deoxy-D-ribose 1-phosphate (R02484, EC 2.4.2.3, 2.4.2.1). Catalysed by uridine phosphorylase: udp; purine-nucleoside phosphorylase: deoD.
beta-D-Fructose 6-phosphate <=> alpha-D-Glucose 6-phosphate. alpha-D-Glucose 6-phosphate <=> beta-D-Fructose 6-phosphate (R02740, EC 5.3.1.9). Catalysed by glucose-6-phosphate isomerase: pgi.
2-Deoxy-D-ribose 5-phosphate <=> D-Glyceraldehyde 3-phosphate. 2-Deoxy-D-ribose 5-phosphate <=> D-Glyceraldehyde 3-phosphate + Acetaldehyde (R01066, EC 4.1.2.4). Catalysed by deoxyribose-phosphate aldolase: deoC (MM50RIKEN_21010).
2-Deoxy-D-ribose 5-phosphate <=> Deoxyribose. 2-Deoxy-D-ribose 5-phosphate + ADP <=> Deoxyribose + ATP (R02750, EC 2.7.1.15). Catalysed by ribokinase: rbsK.
3-Oxoacyl-[acyl-carrier protein] <=> (3R)-3-Hydroxyacyl-[acyl-carrier protein]. (3R)-3-Hydroxyacyl-[acyl-carrier protein] + NADP+ <=> 3-Oxoacyl-[acyl-carrier protein] + NADPH + H+ (R02767, EC 1.1.1.100). Catalysed by 3-oxoacyl-[acyl-carrier protein] reductase: MM50RIKEN_16240, fabG.
UDP-N-acetylmuramoyl-L-alanine <=> UDP-N-acetylmuramoyl-L-alanyl-D-glutamate. ATP + UDP-N-acetylmuramoyl-L-alanine + D-Glutamate <=> ADP + Orthophosphate + UDP-N-acetylmuramoyl-L-alanyl-D-glutamate (R02783, EC 6.3.2.9). Catalysed by UDP-N-acetylmuramoylalanine--D-glutamate ligase: murD (MM50RIKEN_11380).
UDP-N-acetylmuramoyl-L-alanyl-gamma-D-glutamyl-L-lysine <=> UDPMurNAc(oyl-L-Ala-D-gamma-Glu-L-Lys-D-Ala-D-Ala). ATP + UDP-N-acetylmuramoyl-L-alanyl-gamma-D-glutamyl-L-lysine + D-Alanyl-D-alanine <=> ADP + Orthophosphate + UDPMurNAc(oyl-L-Ala-D-gamma-Glu-L-Lys-D-Ala-D-Ala) (R04573, EC 6.3.2.10). Catalysed by UDP-N-acetylmuramoyl-tripeptide--D-alanyl-D-alanine ligase: murF.
UDPMurNAc(oyl-L-Ala-D-gamma-Glu-L-Lys-D-Ala-D-Ala) <=> MurAc(oyl-L-Ala-D-gamma-Glu-L-Lys-D-Ala-D-Ala)-diphospho-undecaprenol. UDPMurNAc(oyl-L-Ala-D-gamma-Glu-L-Lys-D-Ala-D-Ala) + di-trans,poly-cis-Undecaprenyl phosphate <=> UMP + MurAc(oyl-L-Ala-D-gamma-Glu-L-Lys-D-Ala-D-Ala)-diphospho-undecaprenol (R05629, EC 2.7.8.13). Catalysed by phospho-N-acetylmuramoyl-pentapeptide-transferase: mraY.
MurAc(oyl-L-Ala-D-gamma-Glu-L-Lys-D-Ala-D-Ala)-diphospho-undecaprenol <=> Undecaprenyl-diphospho-N-acetylmuramoyl-(N-acetylglucosamine)-L-alanyl-gamma-D-glutamyl-L-lysyl-D-alanyl-D-alanine. MurAc(oyl-L-Ala-D-gamma-Glu-L-Lys-D-Ala-D-Ala)-diphospho-undecaprenol + UDP-N-acetyl-alpha-D-glucosamine <=> Undecaprenyl-diphospho-N-acetylmuramoyl-(N-acetylglucosamine)-L-alanyl-gamma-D-glutamyl-L-lysyl-D-alanyl-D-alanine + UDP (R05662, EC 2.4.1.227). Catalysed by UDP-N-acetylglucosamine--N-acetylmuramyl-(pentapeptide) pyrophosphoryl-undecaprenol N-acetylglucosamine transferase: murG1.
Undecaprenyl-diphospho-N-acetylmuramoyl-(N-acetylglucosamine)-L-alanyl-gamma-D-glutamyl-L-lysyl-D-alanyl-D-alanine <=> Undecaprenyl-diphospho-N-acetylmuramoyl-(N-acetylglucosamine)-L-alanyl-D-isoglutaminyl-L-lysyl-D-alanyl-D-alanine. ATP + Undecaprenyl-diphospho-N-acetylmuramoyl-(N-acetylglucosamine)-L-alanyl-gamma-D-glutamyl-L-lysyl-D-alanyl-D-alanine + Ammonia <=> ADP + Orthophosphate + Undecaprenyl-diphospho-N-acetylmuramoyl-(N-acetylglucosamine)-L-alanyl-D-isoglutaminyl-L-lysyl-D-alanyl-D-alanine (R05030, EC 6.3.5.13). Catalysed by lipid II isoglutaminyl synthase (glutamine-hydrolysing): MM50RIKEN_19250; lipid II isoglutaminyl synthase (glutamine-hydrolysing): MM50RIKEN_19260.
XTP <=> Xanthosine 5'-phosphate. XTP + H2O <=> Xanthosine 5'-phosphate + Diphosphate (R02720, EC 3.6.1.66). Catalysed by XTP/dITP diphosphohydrolase: MM50RIKEN_06740.
Pantetheine <=> Pantetheine 4'-phosphate. ATP + Pantetheine <=> ADP + Pantetheine 4'-phosphate (R02971, EC 2.7.1.33). Catalysed by type III pantothenate kinase: coaX.
UDP-N-acetylmuramoyl-L-alanine <=> UDP-N-acetylmuramate. ATP + UDP-N-acetylmuramate + L-Alanine <=> ADP + Orthophosphate + UDP-N-acetylmuramoyl-L-alanine (R03193, EC 6.3.2.8). Catalysed by UDP-N-acetylmuramate--alanine ligase: murC (MM50RIKEN_13110).
Pseudouridine <=> Pseudouridine 5'-phosphate. ATP + Pseudouridine <=> ADP + Pseudouridine 5'-phosphate (R03315, EC 2.7.1.83). Catalysed by pseudouridine kinase: MM50RIKEN_16340.
2-Carboxy-2,5-dihydro-5-oxofuran-2-acetate <=> 2-Oxo-2,3-dihydrofuran-5-acetate. 2-Carboxy-2,5-dihydro-5-oxofuran-2-acetate <=> 2-Oxo-2,3-dihydrofuran-5-acetate + CO2 (R03470, EC 4.1.1.44). Catalysed by 4-carboxymuconolactone decarboxylase: MM50RIKEN_09580.
2',3'-Cyclic AMP <=> 3'-AMP. 2',3'-Cyclic AMP + H2O <=> 3'-AMP (R03537, EC 3.1.4.16). Catalysed by 2',3'-cyclic-nucleotide 2'-phosphodiesterase / 3'-nucleotidase / 5'-nucleotidase: MM50RIKEN_05540; 2',3'-cyclic-nucleotide 2'-phosphodiesterase: MM50RIKEN_00760.
3'-AMP <=> Adenosine. 3'-AMP + H2O <=> Adenosine + Orthophosphate (R01562, EC 3.1.3.6). Catalysed by 2',3'-cyclic-nucleotide 2'-phosphodiesterase / 3'-nucleotidase / 5'-nucleotidase: MM50RIKEN_05540.
2',3'-Cyclic UMP <=> 3'-UMP. 2',3'-Cyclic UMP + H2O <=> 3'-UMP (R03538, EC 3.1.4.16). Catalysed by 2',3'-cyclic-nucleotide 2'-phosphodiesterase / 3'-nucleotidase / 5'-nucleotidase: MM50RIKEN_05540; 2',3'-cyclic-nucleotide 2'-phosphodiesterase: MM50RIKEN_00760.
3'-UMP <=> Uridine. 3'-UMP + H2O <=> Uridine + Orthophosphate (R01877, EC 3.1.3.6). Catalysed by 2',3'-cyclic-nucleotide 2'-phosphodiesterase / 3'-nucleotidase / 5'-nucleotidase: MM50RIKEN_05540.
Carbamate <=> Carbamoyl phosphate. ATP + Carbamate <=> ADP + Carbamoyl phosphate (R01395, EC 2.7.2.2). Catalysed by carbamate kinase: yqeA.
D-Allose 6-phosphate <=> D-Allulose 6-phosphate (R09030, EC 5.3.1.6). Catalysed by ribose 5-phosphate isomerase B: MM50RIKEN_22990.
Hydrogen selenide <=> Selenophosphoric acid. ATP + Hydrogen selenide + H2O <=> AMP + Selenophosphoric acid + Orthophosphate (R03595, EC 2.7.9.3). Catalysed by selenide, water dikinase: selD (MM50RIKEN_11420).
Selenophosphoric acid <=> L-Selenocysteinyl-tRNA(Sec). L-Seryl-tRNA(Sec) + Selenophosphoric acid <=> L-Selenocysteinyl-tRNA(Sec) + Orthophosphate (R08219, EC 2.9.1.1). Catalysed by L-seryl-tRNA(Ser) seleniumtransferase: selA (MM50RIKEN_00110).
Glutaminyl-tRNA <=> L-Glutamine. ATP + L-Glutamine + tRNA(Gln) <=> AMP + Diphosphate + Glutaminyl-tRNA (R03652, EC 6.1.1.18). Catalysed by glutaminyl-tRNA synthetase: glnS (MM50RIKEN_13330).
2',3'-Cyclic CMP <=> 3'-CMP. 2',3'-Cyclic CMP + H2O <=> 3'-CMP (R03929, EC 3.1.4.16). Catalysed by 2',3'-cyclic-nucleotide 2'-phosphodiesterase / 3'-nucleotidase / 5'-nucleotidase: MM50RIKEN_05540; 2',3'-cyclic-nucleotide 2'-phosphodiesterase: MM50RIKEN_00760.
3'-CMP <=> Cytidine. 3'-CMP + H2O <=> Cytidine + Orthophosphate (R02370, EC 3.1.3.6). Catalysed by 2',3'-cyclic-nucleotide 2'-phosphodiesterase / 3'-nucleotidase / 5'-nucleotidase: MM50RIKEN_05540.
Globoside <=> alpha-D-Galactosyl-(1->4)-beta-D-galactosyl-(1->4)-beta-D-glucosyl-(1<->1)-ceramide. alpha-D-Galactosyl-(1->4)-beta-D-galactosyl-(1->4)-beta-D-glucosyl-(1<->1)-ceramide + N-Acetyl-D-galactosamine <=> Globoside + H2O (R04184, EC 3.2.1.52). Catalysed by hexosaminidase: MM50RIKEN_07020, MM50RIKEN_07030.
2-Methylbut-2-enoyl-CoA <=> (S)-2-Methylbutanoyl-CoA. (S)-2-Methylbutanoyl-CoA + Acceptor <=> 2-Methylbut-2-enoyl-CoA + Reduced acceptor (R03172, EC 1.3.8.1). Catalysed by butyryl-CoA dehydrogenase: bcd2.
N-Acetyl-D-galactosaminyl-(N-acetylneuraminyl)-D-galactosyl-D-glucosylceramide <=> GM3. N-Acetyl-D-galactosaminyl-(N-acetylneuraminyl)-D-galactosyl-D-glucosylceramide + H2O <=> GM3 + N-Acetyl-D-galactosamine (R04586, EC 3.2.1.52). Catalysed by hexosaminidase: MM50RIKEN_07020, MM50RIKEN_07030.
L-Selenocystathionine <=> Selenohomocysteine. L-Selenocystathionine + H2O <=> Selenohomocysteine + Ammonia + Pyruvate (R04941, EC 4.4.1.13). Catalysed by cysteine-S-conjugate beta-lyase: MM50RIKEN_17550.
L-Selenomethionine <=> Selenomethionyl-tRNA(Met). ATP + L-Selenomethionine + tRNA(Met) <=> AMP + Diphosphate + Selenomethionyl-tRNA(Met) (R04773, EC 6.1.1.10). Catalysed by methionyl-tRNA synthetase: metG (MM50RIKEN_21370).
GA2 <=> Lactosylceramide. GA2 + H2O <=> Lactosylceramide + N-Acetyl-D-galactosamine (R03492, EC 3.2.1.52). Catalysed by hexosaminidase: MM50RIKEN_07020, MM50RIKEN_07030.
2',3'-Cyclic GMP <=> Guanosine 3'-phosphate. 2',3'-Cyclic GMP + H2O <=> Guanosine 3'-phosphate (R05135, EC 3.1.4.16). Catalysed by 2',3'-cyclic-nucleotide 2'-phosphodiesterase / 3'-nucleotidase / 5'-nucleotidase: MM50RIKEN_05540; 2',3'-cyclic-nucleotide 2'-phosphodiesterase: MM50RIKEN_00760.
Guanosine 3'-phosphate <=> Guanosine. Guanosine 3'-phosphate + H2O <=> Guanosine + Orthophosphate (R02148, EC 3.1.3.6). Catalysed by 2',3'-cyclic-nucleotide 2'-phosphodiesterase / 3'-nucleotidase / 5'-nucleotidase: MM50RIKEN_05540.
Chloroacetic acid <=> Glycolate. Chloroacetic acid + H2O <=> Glycolate + Hydrochloric acid (R05287, EC 3.8.1.2). Catalysed by 2-haloacid dehalogenase: MM50RIKEN_11180.
L-Allothreonine <=> Glycine. L-Allothreonine <=> Glycine + Acetaldehyde (R06171, EC 4.1.2.48). Catalysed by threonine aldolase: MM50RIKEN_11390.
(R)-Lipoate <=> Lipoyl-AMP. ATP + (R)-Lipoate <=> Diphosphate + Lipoyl-AMP (R07770, EC 6.3.1.20). Catalysed by lipoate---protein ligase: MM50RIKEN_23490.
(R)-Lipoate <=> Enzyme N6-(lipoyl)lysine. ATP + (R)-Lipoate + [Lipoyl-carrier protein]-L-lysine <=> Protein N6-(lipoyl)lysine + AMP + Diphosphate (R11143, EC 6.3.1.20). Catalysed by lipoate---protein ligase: MM50RIKEN_23490.
Acyl-[acyl-carrier protein] <=> Acyl phosphate. Acyl-[acyl-carrier protein] + Orthophosphate <=> Acyl phosphate + Acyl-carrier protein (R12240, EC 2.3.1.274). Catalysed by phosphate acyltransferase: plsX (MM50RIKEN_13630).
(R)-Lipoate <=> Lipoylprotein. ATP + (R)-Lipoate + Glycine cleavage system H <=> Lipoylprotein + AMP + Diphosphate (R12433, EC 6.3.1.20). Catalysed by lipoate---protein ligase: MM50RIKEN_23490.
Dihydrolipoate <=> Dihydrolipoyl-AMP. ATP + Dihydrolipoate <=> Dihydrolipoyl-AMP + Diphosphate (R12434). Catalysed by lipoate---protein ligase: MM50RIKEN_23490.

## Other genes on the map
atpA (MM50RIKEN_12460): V-type ATP synthase alpha chain [K02117; EC 7.1.2.2, 7.2.2.1]
atpB (MM50RIKEN_12470): V-type ATP synthase beta chain [K02118]
atpC (MM50RIKEN_12440): ATP synthase subunit C [K02119]
atpD (MM50RIKEN_12480): V-type ATP synthase subunit D [K02120]
atpE (MM50RIKEN_12430): V-type ATP synthase subunit E [K02121]
ntpG (MM50RIKEN_12450): V-type ATP synthase subunit F [K02122]
atpI (MM50RIKEN_12410): V-type ATP synthase subunit I [K02123]
MM50RIKEN_12420: V-type ATP synthase subunit K [K02124]
MM50RIKEN_02480: hypothetical protein [K05364]
pbpA (MM50RIKEN_03020): penicillin-binding protein 1A [K05366; EC 2.4.99.28, 3.4.16.4]
MM50RIKEN_21830: hypothetical protein [K05515; EC 3.4.16.4]
MM50RIKEN_03690: D-Ala-D-Ala carboxypeptidase [K07258; EC 3.4.16.4]
MM50RIKEN_08770: hypothetical protein [K07258; EC 3.4.16.4]
dacF (MM50RIKEN_19180): D-alanyl-D-alanine carboxypeptidase [K07258; EC 3.4.16.4]
MM50RIKEN_12050: hypothetical protein [K07260; EC 3.4.17.14]
spoVD (MM50RIKEN_05020): stage V sporulation protein D [K08384]
vanY (MM50RIKEN_08110): D-alanyl-D-alanine carboxypeptidase [K18866; EC 3.4.13.22, 3.4.17.14]

## Modules complete in this genome
Serine biosynthesis, glycerate-3P => serine (M00020)
Cysteine biosynthesis, serine => cysteine (M00021)
beta-Oxidation, acyl-CoA synthesis (M00086)
Glucuronate degradation, glucuronate => pyruvate + glyceraldehyde-3P (M00061)
Citrate cycle, first carbon oxidation, oxaloacetate => 2-oxoglutarate (M00010)
Glycolysis, core module involving three-carbon compounds (M00002)
PRPP biosynthesis, ribose-5P => PRPP (M00005)
Glycolysis (Embden-Meyerhof pathway), glucose => pyruvate (M00001)
Proline biosynthesis, glutamate => proline (M00015)
Threonine biosynthesis, aspartate => homoserine => threonine (M00018)
Galacturonate degradation, bacteria, galacturonate => pyruvate + glyceraldehyde-3P (M00631)
Pyruvate oxidation, pyruvate => acetyl-CoA (M00307)
Glycogen biosynthesis, glucose-1P => glycogen/starch (M00854)
Guanine ribonucleotide degradation, GMP => Urate (M00959)
UDP-GlcNAc biosynthesis, prokaryotes, Fru-6P => UDP-GlcNAc (M00909)
Adenine ribonucleotide degradation, AMP => Urate (M00958)
UDP-MurNAc biosynthesis, Fru-6P => UDP-MurNAc (M00995)
